Oscillatoria-nigro-viridis (paromita98/RECONSTRUCTION-OF-GENOME-SCALE-METABOLIC-MODEL): lipid IVA biosynthesis (2,3-diamino-2,3-dideoxy-D-glucopyranose-containing)
Organism: an organism or community that the file does not name
5 reactions and 1 gene.

- H2O + UDP-3-O-(beta-hydroxymyristoyl)-N-acetylglucosamine <-> Acetate + UDP-3-O-(beta-hydroxymyristoyl)-D-glucosamine in the cytosol. UDP-3-O-[(3R)-3-hydroxymyristoyl]-N-acetylglucosamine amidohydrolase (EC 3.5.1.108), no gene assigned.
- UDP-3-O-(beta-hydroxymyristoyl)-D-glucosamine + HMA -> H+ + UDP-2,3-bis(3-hydroxytetradecanoyl)glucosamine + ACP in the cytosol. (3R)-3-hydroxymyristoyl-[acyl-carrier protein]:UDP-3-O-[(3R)-3-hydroxymyristoyl]-alpha-D-glucosamine N-acetyltransferase (EC 2.3.1.191), no gene assigned.
- H2O + UDP-2,3-bis(3-hydroxytetradecanoyl)glucosamine -> 2 H+ + UMP + Lipid X in the cytosol. UDP-2,3-bis[(3R)-3-hydroxymyristoyl]-alpha-D-glucosamine 2,3-bis[(3R)-3-hydroxymyristoyl]-beta-D-glucosaminyl 1-phosphate phosphohydrolase (EC 3.6.1.54), no gene assigned.
- UDP-2,3-bis(3-hydroxytetradecanoyl)glucosamine + Lipid X <-> UDP + Lipid A disaccharide in the cytosol. UDP-2,3-bis(3-hydroxytetradecanoyl)glucosamine:2,3-bis-(3-hydroxytetradecanoyl)-alpha-D-glucosaminyl-1-phosphate 2,3-bis(3-hydroxytetradecanoyl)-glucosaminyltransferase (EC 2.4.1.182), encoded by NC_019729_1_5249465_5250616.
- ATP + Lipid A disaccharide -> H+ + ADP + Lipid IV(A) in the cytosol. ATP:2,3,2',3'-tetrakis(3-hydroxytetradecanoyl)-D-glucosaminyl-beta-D-1,6-glucosaminyl-alpha-phosphate 4-O'-phosphotransferase (EC 2.7.1.130), no gene assigned.